genome-scale metabolic model for Pseudomonas aeruginosa PAO1 (medeirosfilho1/Integration-paeruginosa): Glycerophospholipid metabolism (part 5 of 8)
Organism: Pseudomonas aeruginosa PAO1
550 reactions and 42 genes.

274. Lysophospholipase L2 (2-acylglycerophosphoglycerol, n-C16:1) (rxn08849), EC 3.1.1.5
   H2O + 2-Acyl-sn-glycero-3-phosphoglycerol hexadec-9-enoyl → H+ + Glycerophosphoglycerol + hexadecenoate  (cytosol)
   Genes: (PA0308) or (PA3301)
   Note: PROTEIN_ASSOCIATION: PA0308 or PA3301
PROTEIN_CLASS: 3.1.1.5
SOURCE: Opt208964
DGR: -336.2
DGR_ERROR: 0.96
KEGG: null
METACYC: null
BIGG: LPLIPAL2G161
IMO1056: null
KEGG_PATHWAY: null
METACYC_PATHWAY: null
MODELSEED_PATHWAY: null
REFERENCES: null

275. Lysophospholipase L2 (2-acylglycerophosphoglycerol, n-C18:0) (rxn08850), EC 3.1.1.5
   H2O + 2-Acyl-sn-glycero-3-phosphoglycerol octadecanoyl → H+ + ocdca + Glycerophosphoglycerol  (cytosol)
   Genes: (PA0308) or (PA3301)
   Note: PROTEIN_ASSOCIATION: PA0308 or PA3301
PROTEIN_CLASS: 3.1.1.5
SOURCE: Opt208964
DGR: -397.03
DGR_ERROR: 1.97
KEGG: null
METACYC: null
BIGG: LPLIPAL2G180
IMO1056: null
KEGG_PATHWAY: null
METACYC_PATHWAY: null
MODELSEED_PATHWAY: null
REFERENCES: null

276. Lysophospholipase L2 (2-acylglycerophosphoglycerol, n-C18:1) (rxn08851), EC 3.1.1.5
   H2O + 2-Acyl-sn-glycero-3-phosphoglycerol octadec-11-enoyl → H+ + Glycerophosphoglycerol + octadecenoate  (cytosol)
   Genes: (PA0308) or (PA3301)
   Note: PROTEIN_ASSOCIATION: PA0308 or PA3301
PROTEIN_CLASS: 3.1.1.5
SOURCE: Opt208964
DGR: -336.2
DGR_ERROR: 0.96
KEGG: null
METACYC: null
BIGG: LPLIPAL2G181
IMO1056: null
KEGG_PATHWAY: null
METACYC_PATHWAY: null
MODELSEED_PATHWAY: null
REFERENCES: null

277. Phosphatidylglycerol phosphate phosphatase (iso-C17:0) (rxn10265), EC 3.1.3.27
   H2O + Diisoheptadecanoylphosphatidylglycerophosphate → Phosphate + H+ + Diisoheptadecanoylphosphatidylglycerol  (cytosol)
   Genes: pgpA [PA4050]
   Note: PROTEIN_ASSOCIATION: PgpA
PROTEIN_CLASS: 3.1.3.27
SOURCE: Opt208964
DGR: -2.317
DGR_ERROR: 0.735634
KEGG: null
METACYC: null
BIGG: null
IMO1056: null
KEGG_PATHWAY: null
METACYC_PATHWAY: null
MODELSEED_PATHWAY: null
REFERENCES: null

278. Lysophospholipase L2 (acyltransferase, 2-acyl-glycerophosphocholine, iso-C17:0) (rxn99479)
   Diisoheptadecanoylphosphatidylglycerol + 2-Acyl-sn-glycero-3-phosphocholine 15-Methylhexadecanoyl → Glycerophosphocholine + Acyl phosphatidylglycerol 15-Methylhexadecanoyl  (cytosol)
   Genes: (PA2557 and PA3267) or (PA3267 and PA3860)
   Note: PROTEIN_ASSOCIATION: PA3267 and (PA3860 or PA2557)
PROTEIN_CLASS: 6.2.1.20
SOURCE: Curation
DGR: null
DGR_ERROR: null
KEGG: null
METACYC: null
BIGG: null
IMO1056: null
KEGG_PATHWAY: null
METACYC_PATHWAY: null
MODELSEED_PATHWAY: null
REFERENCES: null

279. Lysophospholipase L2 (acyltransferase, 2-acyl-glycerophosphoethanolamine, iso-C17:0) (rxn99480)
   Diisoheptadecanoylphosphatidylglycerol + 2-15-Methylhexadecanoyl-sn-glycero-3-phosphoethanolamine → Glycerophosphoethanolamine + Acyl phosphatidylglycerol 15-Methylhexadecanoyl  (cytosol)
   Genes: (PA2557 and PA3267) or (PA3267 and PA3860)
   Note: PROTEIN_ASSOCIATION: PA3267 and (PA3860 or PA2557)
PROTEIN_CLASS: 6.2.1.20
SOURCE: Curation
DGR: null
DGR_ERROR: null
KEGG: null
METACYC: null
BIGG: null
IMO1056: null
KEGG_PATHWAY: null
METACYC_PATHWAY: null
MODELSEED_PATHWAY: null
REFERENCES: null

280. Lysophospholipase L2 (acyltransferase, 2-acyl-glycerophosphoglycerol, iso-C17:0) (rxn99481)
   Diisoheptadecanoylphosphatidylglycerol + 2-Acyl-sn-glycero-3-phosphoglycerol 15-Methylhexadecanoyl → Glycerophosphoglycerol + Acyl phosphatidylglycerol 15-Methylhexadecanoyl  (cytosol)
   Genes: (PA2557 and PA3267) or (PA3267 and PA3860)
   Note: PROTEIN_ASSOCIATION: PA3267 and (PA3860 or PA2557)
PROTEIN_CLASS: 6.2.1.20
SOURCE: Curation
DGR: null
DGR_ERROR: null
KEGG: null
METACYC: null
BIGG: null
IMO1056: null
KEGG_PATHWAY: null
METACYC_PATHWAY: null
MODELSEED_PATHWAY: null
REFERENCES: null

281. Phospholipase A1 (phosphatidylethanolamine) (periplasm) (rxn99038)
   H2O + phosphatidylethanolamine dioctadecanoyl → H+ + ocdca + 2-Acyl-sn-glycero-3-phosphoethanolamine (n-C18:0)  (periplasm)
   Genes: (PA1615) or (PA2155) or (PA2949) or (PA4339)
   Note: PROTEIN_ASSOCIATION: PA1615 or PA2155 or PA2949 or PA4339
PROTEIN_CLASS: null
SOURCE: Curation
DGR: null
DGR_ERROR: null
KEGG: null
METACYC: null
BIGG: null
IMO1056: null
KEGG_PATHWAY: null
METACYC_PATHWAY: null
MODELSEED_PATHWAY: null
REFERENCES: null

282. Phospholipase A2 (phosphatidylethanolamine) (periplasm) (rxn99039)
   H2O + phosphatidylethanolamine dioctadecanoyl → H+ + ocdca + L-2-Lysophosphatidylethanolamine  (periplasm)
   Genes: (PA1615) or (PA2155) or (PA2949) or (PA4339)
   Note: PROTEIN_ASSOCIATION: PA1615 or PA2155 or PA2949 or PA4339
PROTEIN_CLASS: null
SOURCE: Curation
DGR: null
DGR_ERROR: null
KEGG: null
METACYC: null
BIGG: null
IMO1056: null
KEGG_PATHWAY: null
METACYC_PATHWAY: null
MODELSEED_PATHWAY: null
REFERENCES: null

283. Lysophospholipase L1 (2-acylglycerophosphoethanolamine, n-C180) (periplasm) (rxn99030)
   H2O + L-2-Lysophosphatidylethanolamine → H+ + Glycerophosphoethanolamine + ocdca  (periplasm)
   Genes: tesA [PA2856]
   Note: PROTEIN_ASSOCIATION: TesA
PROTEIN_CLASS: 3.1.1.5
SOURCE: Curation
DGR: null
DGR_ERROR: null
KEGG: null
METACYC: null
BIGG: null
IMO1056: null
KEGG_PATHWAY: null
METACYC_PATHWAY: null
MODELSEED_PATHWAY: null
REFERENCES: null

284. Sn-Glycero-3-phosphoethanolamine glycerophosphohydrolase (periplasm) (rxn99012)
   H2O + Glycerophosphoethanolamine → Glycerol-3-phosphate + Aminoethanol  (periplasm)
   Genes: (glpQ [PA0347]) or (PA2352)
   Note: PROTEIN_ASSOCIATION: GlpQ or PA2352
PROTEIN_CLASS: 3.1.4.46
SOURCE: Curation
DGR: null
DGR_ERROR: null
KEGG: R01030
METACYC: null
BIGG: null
IMO1056: null
KEGG_PATHWAY: null
METACYC_PATHWAY: null
MODELSEED_PATHWAY: null
REFERENCES: null

285. Cardiolipin hydrolase (periplasm, n-C18:0) (periplasm) (rxn99047)
   H2O + cardiolipin tetraoctadecanoyl → H+ + 1,2-dioctadecanoyl-sn-glycerol 3-phosphate + Phosphatidylglycerol dioctadecanoyl  (periplasm)
   Genes: PA3727
   Note: PROTEIN_ASSOCIATION: PA3727
PROTEIN_CLASS: 3.1.3.4
SOURCE: Curation
DGR: null
DGR_ERROR: null
KEGG: null
METACYC: null
BIGG: null
IMO1056: null
KEGG_PATHWAY: null
METACYC_PATHWAY: null
MODELSEED_PATHWAY: null
REFERENCES: null

286. Phospholipase A1 (1,2-dioctadecanoyl-sn-glycerol 3-phosphate) (periplasm) (rxn99036)
   H2O + 1,2-dioctadecanoyl-sn-glycerol 3-phosphate → H+ + ocdca + 2-octadecanoyl-sn-glycerol 3-phosphate  (periplasm)
   Genes: (PA1615) or (PA2155) or (PA2949) or (PA4339)
   Note: PROTEIN_ASSOCIATION: PA1615 or PA2155 or PA2949 or PA4339
PROTEIN_CLASS: null
SOURCE: Curation
DGR: null
DGR_ERROR: null
KEGG: null
METACYC: null
BIGG: null
IMO1056: null
KEGG_PATHWAY: null
METACYC_PATHWAY: null
MODELSEED_PATHWAY: null
REFERENCES: null

287. Phospholipase A2 (1,2-dioctadecanoyl-sn-glycerol 3-phosphate) (periplasm) (rxn99037)
   H2O + 1,2-dioctadecanoyl-sn-glycerol 3-phosphate → H+ + ocdca + 1-octadecanoyl-sn-glycerol 3-phosphate  (periplasm)
   Genes: (PA1615) or (PA2155) or (PA2949) or (PA4339)
   Note: PROTEIN_ASSOCIATION: PA1615 or PA2155 or PA2949 or PA4339
PROTEIN_CLASS: null
SOURCE: Curation
DGR: null
DGR_ERROR: null
KEGG: null
METACYC: null
BIGG: null
IMO1056: null
KEGG_PATHWAY: null
METACYC_PATHWAY: null
MODELSEED_PATHWAY: null
REFERENCES: null

288. Lysophospholipase L1 (2-acylglycerophosphotidate, n-C180) (periplasm) (rxn99029)
   H2O + 1-octadecanoyl-sn-glycerol 3-phosphate → H+ + Glycerol-3-phosphate + ocdca  (periplasm)
   Genes: tesA [PA2856]
   Note: PROTEIN_ASSOCIATION: TesA
PROTEIN_CLASS: 3.1.1.5
SOURCE: Curation
DGR: null
DGR_ERROR: null
KEGG: null
METACYC: null
BIGG: null
IMO1056: null
KEGG_PATHWAY: null
METACYC_PATHWAY: null
MODELSEED_PATHWAY: null
REFERENCES: null

289. Phosphatidate phosphatase (n-C18:0) (periplasm) (rxn99046)
   H2O + 1,2-dioctadecanoyl-sn-glycerol 3-phosphate → Phosphate + H+ + 1,2-Diacyl-sn-glycerol dioctadecanoyl  (periplasm)
   Genes: PA0190
   Note: PROTEIN_ASSOCIATION: PA0190
PROTEIN_CLASS: 3.1.3.4
SOURCE: Curation
DGR: null
DGR_ERROR: null
KEGG: null
METACYC: null
BIGG: null
IMO1056: null
KEGG_PATHWAY: null
METACYC_PATHWAY: null
MODELSEED_PATHWAY: null
REFERENCES: null

290. stearoyl-cardiolipin synthase (rxn10336)
   Glycerol + cardiolipin tetraoctadecanoyl ⇌ 2 Phosphatidylglycerol dioctadecanoyl  (periplasm)
   Genes: (PA2155) or (PA5310) or (cls [PA5394])
   Note: PROTEIN_ASSOCIATION: PA2155 or PA5310 or Cls
PROTEIN_CLASS: 2.7.8.-
SOURCE: Opt208964
DGR: 0
DGR_ERROR: 2
KEGG: null
METACYC: null
BIGG: null
IMO1056: null
KEGG_PATHWAY: null
METACYC_PATHWAY: null
MODELSEED_PATHWAY: null
REFERENCES: null

291. Phospholipase A1 (phosphatidylglycerol) (periplasm) (rxn99040)
   H2O + Phosphatidylglycerol dioctadecanoyl → H+ + ocdca + 2-Acyl-sn-glycero-3-phosphoglycerol octadecanoyl  (periplasm)
   Genes: (PA1615) or (PA2155) or (PA2949) or (PA4339)
   Note: PROTEIN_ASSOCIATION: PA1615 or PA2155 or PA2949 or PA4339
PROTEIN_CLASS: null
SOURCE: Curation
DGR: null
DGR_ERROR: null
KEGG: null
METACYC: null
BIGG: null
IMO1056: null
KEGG_PATHWAY: null
METACYC_PATHWAY: null
MODELSEED_PATHWAY: null
REFERENCES: null

292. Phospholipase A2 (phosphatidylglycerol) (periplasm) (rxn99041)
   H2O + Phosphatidylglycerol dioctadecanoyl → H+ + ocdca + 1-Acyl-sn-glycero-3-phosphoglycerol octadecanoyl  (periplasm)
   Genes: (PA1615) or (PA2155) or (PA2949) or (PA4339)
   Note: PROTEIN_ASSOCIATION: PA1615 or PA2155 or PA2949 or PA4339
PROTEIN_CLASS: null
SOURCE: Curation
DGR: null
DGR_ERROR: null
KEGG: null
METACYC: null
BIGG: null
IMO1056: null
KEGG_PATHWAY: null
METACYC_PATHWAY: null
MODELSEED_PATHWAY: null
REFERENCES: null

293. Lysophospholipase L1 (2-acylglycerophosphoglycerol, n-C180) (periplasm) (rxn99031)
   H2O + 1-Acyl-sn-glycero-3-phosphoglycerol octadecanoyl → H+ + ocdca + Glycerophosphoglycerol  (periplasm)
   Genes: tesA [PA2856]
   Note: PROTEIN_ASSOCIATION: TesA
PROTEIN_CLASS: 3.1.1.5
SOURCE: Curation
DGR: null
DGR_ERROR: null
KEGG: null
METACYC: null
BIGG: null
IMO1056: null
KEGG_PATHWAY: null
METACYC_PATHWAY: null
MODELSEED_PATHWAY: null
REFERENCES: null

294. Glycerophosphoglycerol glycerophosphohydrolase (periplasm) (rxn99013)
   H2O + Glycerophosphoglycerol → Glycerol-3-phosphate + Glycerol  (periplasm)
   Genes: (glpQ [PA0347]) or (PA2352)
   Note: PROTEIN_ASSOCIATION: GlpQ or PA2352
PROTEIN_CLASS: 3.1.4.46
SOURCE: Curation
DGR: null
DGR_ERROR: null
KEGG: R01030
METACYC: null
BIGG: null
IMO1056: null
KEGG_PATHWAY: null
METACYC_PATHWAY: null
MODELSEED_PATHWAY: null
REFERENCES: null

295. cardiolipin synthase (periplasmic, n-C12:0) (rxn08226)
   Glycerol + cardiolipin tetradodecanoyl ⇌ 2 Phosphatidylglycerol didodecanoyl  (periplasm)
   Genes: (PA2155) or (PA5310) or (cls [PA5394])
   Note: PROTEIN_ASSOCIATION: PA2155 or PA5310 or Cls
PROTEIN_CLASS: 2.7.8.-
SOURCE: Curation
DGR: -116.18
DGR_ERROR: 0.44
KEGG: null
METACYC: null
BIGG: CLPNS120pp
IMO1056: null
KEGG_PATHWAY: null
METACYC_PATHWAY: null
MODELSEED_PATHWAY: null
REFERENCES: null

296. Phospholipase A1 (phosphatidylglycerol) (periplasm) (rxn99070)
   H2O + Phosphatidylglycerol didodecanoyl → H+ + ddca + 2-Acyl-sn-glycero-3-phosphoglycerol dodecanoyl  (periplasm)
   Genes: (PA1615) or (PA2155) or (PA2949) or (PA4339)
   Note: PROTEIN_ASSOCIATION: PA1615 or PA2155 or PA2949 or PA4339
PROTEIN_CLASS: null
SOURCE: Curation
DGR: null
DGR_ERROR: null
KEGG: null
METACYC: null
BIGG: null
IMO1056: null
KEGG_PATHWAY: null
METACYC_PATHWAY: null
MODELSEED_PATHWAY: null
REFERENCES: null

297. Phospholipase A2 (phosphatidylglycerol) (periplasm) (rxn99071)
   H2O + Phosphatidylglycerol didodecanoyl → H+ + ddca + 1-Acyl-sn-glycero-3-phosphoglycerol dodecanoyl  (periplasm)
   Genes: (PA1615) or (PA2155) or (PA2949) or (PA4339)
   Note: PROTEIN_ASSOCIATION: PA1615 or PA2155 or PA2949 or PA4339
PROTEIN_CLASS: null
SOURCE: Curation
DGR: null
DGR_ERROR: null
KEGG: null
METACYC: null
BIGG: null
IMO1056: null
KEGG_PATHWAY: null
METACYC_PATHWAY: null
MODELSEED_PATHWAY: null
REFERENCES: null

298. Lysophospholipase L1 (2-acylglycerophosphoglycerol, n-C120) (periplasm) (rxn99061)
   H2O + 1-Acyl-sn-glycero-3-phosphoglycerol dodecanoyl → H+ + ddca + Glycerophosphoglycerol  (periplasm)
   Genes: tesA [PA2856]
   Note: PROTEIN_ASSOCIATION: TesA
PROTEIN_CLASS: 3.1.1.5
SOURCE: Curation
DGR: null
DGR_ERROR: null
KEGG: null
METACYC: null
BIGG: null
IMO1056: null
KEGG_PATHWAY: null
METACYC_PATHWAY: null
MODELSEED_PATHWAY: null
REFERENCES: null

299. cardiolipin synthase (periplasmic, n-C14:1) (rxn08228)
   Glycerol + cardiolipin tetratetradec-7-enoyl ⇌ 2 Phosphatidylglycerol ditetradec-7-enoyl  (periplasm)
   Genes: (PA2155) or (PA5310) or (cls [PA5394])
   Note: PROTEIN_ASSOCIATION: PA2155 or PA5310 or Cls
PROTEIN_CLASS: 2.7.8.-
SOURCE: Curation
DGR: -116.18
DGR_ERROR: 0.44
KEGG: null
METACYC: null
BIGG: CLPNS141pp
IMO1056: null
KEGG_PATHWAY: null
METACYC_PATHWAY: null
MODELSEED_PATHWAY: null
REFERENCES: null

300. Phospholipase A1 (phosphatidylglycerol) (periplasm) (rxn99160)
   H2O + Phosphatidylglycerol ditetradec-7-enoyl → H+ + tetradecenoate + 2-Acyl-sn-glycero-3-phosphoglycerol tetradec-7-enoyl  (periplasm)
   Genes: (PA1615) or (PA2155) or (PA2949) or (PA4339)
   Note: PROTEIN_ASSOCIATION: PA1615 or PA2155 or PA2949 or PA4339
PROTEIN_CLASS: null
SOURCE: Curation
DGR: null
DGR_ERROR: null
KEGG: null
METACYC: null
BIGG: null
IMO1056: null
KEGG_PATHWAY: null
METACYC_PATHWAY: null
MODELSEED_PATHWAY: null
REFERENCES: null

301. Phospholipase A2 (phosphatidylglycerol) (periplasm) (rxn99161)
   H2O + Phosphatidylglycerol ditetradec-7-enoyl → H+ + tetradecenoate + 1-Acyl-sn-glycero-3-phosphoglycerol tetradec-7-enoyl  (periplasm)
   Genes: (PA1615) or (PA2155) or (PA2949) or (PA4339)
   Note: PROTEIN_ASSOCIATION: PA1615 or PA2155 or PA2949 or PA4339
PROTEIN_CLASS: null
SOURCE: Curation
DGR: null
DGR_ERROR: null
KEGG: null
METACYC: null
BIGG: null
IMO1056: null
KEGG_PATHWAY: null
METACYC_PATHWAY: null
MODELSEED_PATHWAY: null
REFERENCES: null

302. Lysophospholipase L1 (2-acylglycerophosphoglycerol, n-C141) (periplasm) (rxn99151)
   H2O + 1-Acyl-sn-glycero-3-phosphoglycerol tetradec-7-enoyl → H+ + Glycerophosphoglycerol + tetradecenoate  (periplasm)
   Genes: tesA [PA2856]
   Note: PROTEIN_ASSOCIATION: TesA
PROTEIN_CLASS: 3.1.1.5
SOURCE: Curation
DGR: null
DGR_ERROR: null
KEGG: null
METACYC: null
BIGG: null
IMO1056: null
KEGG_PATHWAY: null
METACYC_PATHWAY: null
MODELSEED_PATHWAY: null
REFERENCES: null

303. cardiolipin synthase (periplasmic, n-C16:1) (rxn08230)
   Glycerol + cardiolipin tetrahexadec-9-enoyl ⇌ 2 Phosphatidylglycerol dihexadec-9-enoyl  (periplasm)
   Genes: (PA2155) or (PA5310) or (cls [PA5394])
   Note: PROTEIN_ASSOCIATION: PA2155 or PA5310 or Cls
PROTEIN_CLASS: 2.7.8.-
SOURCE: Curation
DGR: -116.18
DGR_ERROR: 0.44
KEGG: null
METACYC: null
BIGG: CLPNS161pp
IMO1056: null
KEGG_PATHWAY: null
METACYC_PATHWAY: null
MODELSEED_PATHWAY: null
REFERENCES: null

304. Phospholipase A1 (phosphatidylglycerol) (periplasm) (rxn99190)
   H2O + Phosphatidylglycerol dihexadec-9-enoyl → H+ + hexadecenoate + 2-Acyl-sn-glycero-3-phosphoglycerol hexadec-9-enoyl  (periplasm)
   Genes: (PA1615) or (PA2155) or (PA2949) or (PA4339)
   Note: PROTEIN_ASSOCIATION: PA1615 or PA2155 or PA2949 or PA4339
PROTEIN_CLASS: null
SOURCE: Curation
DGR: null
DGR_ERROR: null
KEGG: null
METACYC: null
BIGG: null
IMO1056: null
KEGG_PATHWAY: null
METACYC_PATHWAY: null
MODELSEED_PATHWAY: null
REFERENCES: null

305. Phospholipase A2 (phosphatidylglycerol) (periplasm) (rxn99191)
   H2O + Phosphatidylglycerol dihexadec-9-enoyl → H+ + hexadecenoate + 1-Acyl-sn-glycero-3-phosphoglycerol hexadec-9-enoyl  (periplasm)
   Genes: (PA1615) or (PA2155) or (PA2949) or (PA4339)
   Note: PROTEIN_ASSOCIATION: PA1615 or PA2155 or PA2949 or PA4339
PROTEIN_CLASS: null
SOURCE: Curation
DGR: null
DGR_ERROR: null
KEGG: null
METACYC: null
BIGG: null
IMO1056: null
KEGG_PATHWAY: null
METACYC_PATHWAY: null
MODELSEED_PATHWAY: null
REFERENCES: null

306. Lysophospholipase L1 (2-acylglycerophosphoglycerol, n-C161) (periplasm) (rxn99181)
   H2O + 1-Acyl-sn-glycero-3-phosphoglycerol hexadec-9-enoyl → H+ + Glycerophosphoglycerol + hexadecenoate  (periplasm)
   Genes: tesA [PA2856]
   Note: PROTEIN_ASSOCIATION: TesA
PROTEIN_CLASS: 3.1.1.5
SOURCE: Curation
DGR: null
DGR_ERROR: null
KEGG: null
METACYC: null
BIGG: null
IMO1056: null
KEGG_PATHWAY: null
METACYC_PATHWAY: null
MODELSEED_PATHWAY: null
REFERENCES: null

307. cardiolipin synthase (periplasmic, n-C18:1) (rxn08232)
   Glycerol + cardiolipin tetraoctadec-11-enoyl ⇌ 2 Phosphatidylglycerol dioctadec-11-enoyl  (periplasm)
   Genes: (PA2155) or (PA5310) or (cls [PA5394])
   Note: PROTEIN_ASSOCIATION: PA2155 or PA5310 or Cls
PROTEIN_CLASS: 2.7.8.-
SOURCE: Curation
DGR: -116.18
DGR_ERROR: 0.44
KEGG: null
METACYC: null
BIGG: CLPNS181pp
IMO1056: null
KEGG_PATHWAY: null
METACYC_PATHWAY: null
MODELSEED_PATHWAY: null
REFERENCES: null

308. Phospholipase A1 (phosphatidylglycerol) (periplasm) (rxn99220)
   H2O + Phosphatidylglycerol dioctadec-11-enoyl → H+ + octadecenoate + 2-Acyl-sn-glycero-3-phosphoglycerol octadec-11-enoyl  (periplasm)
   Genes: (PA1615) or (PA2155) or (PA2949) or (PA4339)
   Note: PROTEIN_ASSOCIATION: PA1615 or PA2155 or PA2949 or PA4339
PROTEIN_CLASS: null
SOURCE: Curation
DGR: null
DGR_ERROR: null
KEGG: null
METACYC: null
BIGG: null
IMO1056: null
KEGG_PATHWAY: null
METACYC_PATHWAY: null
MODELSEED_PATHWAY: null
REFERENCES: null

309. Phospholipase A2 (phosphatidylglycerol) (periplasm) (rxn99221)
   H2O + Phosphatidylglycerol dioctadec-11-enoyl → H+ + octadecenoate + 1-Acyl-sn-glycero-3-phosphoglycerol octadec-11-enoyl  (periplasm)
   Genes: (PA1615) or (PA2155) or (PA2949) or (PA4339)
   Note: PROTEIN_ASSOCIATION: PA1615 or PA2155 or PA2949 or PA4339
PROTEIN_CLASS: null
SOURCE: Curation
DGR: null
DGR_ERROR: null
KEGG: null
METACYC: null
BIGG: null
IMO1056: null
KEGG_PATHWAY: null
METACYC_PATHWAY: null
MODELSEED_PATHWAY: null
REFERENCES: null

310. Lysophospholipase L1 (2-acylglycerophosphoglycerol, n-C181) (periplasm) (rxn99211)
   H2O + 1-Acyl-sn-glycero-3-phosphoglycerol octadec-11-enoyl → H+ + Glycerophosphoglycerol + octadecenoate  (periplasm)
   Genes: tesA [PA2856]
   Note: PROTEIN_ASSOCIATION: TesA
PROTEIN_CLASS: 3.1.1.5
SOURCE: Curation
DGR: null
DGR_ERROR: null
KEGG: null
METACYC: null
BIGG: null
IMO1056: null
KEGG_PATHWAY: null
METACYC_PATHWAY: null
MODELSEED_PATHWAY: null
REFERENCES: null

311. palmitoyl-cardiolipin synthase (rxn10334)
   Glycerol + cardiolipin tetrahexadecanoyl ⇌ 2 Phosphatidylglycerol dihexadecanoyl  (periplasm)
   Genes: (PA2155) or (PA5310) or (cls [PA5394])
   Note: PROTEIN_ASSOCIATION: PA2155 or PA5310 or Cls
PROTEIN_CLASS: 2.7.8.-
SOURCE: Opt208964
DGR: 0
DGR_ERROR: 2
KEGG: null
METACYC: null
BIGG: null
IMO1056: null
KEGG_PATHWAY: null
METACYC_PATHWAY: null
MODELSEED_PATHWAY: null
REFERENCES: null

312. Phospholipase A1 (phosphatidylglycerol) (periplasm) (rxn99130)
   H2O + Phosphatidylglycerol dihexadecanoyl → H+ + Palmitate + 2-Acyl-sn-glycero-3-phosphoglycerol hexadecanoyl  (periplasm)
   Genes: (PA1615) or (PA2155) or (PA2949) or (PA4339)
   Note: PROTEIN_ASSOCIATION: PA1615 or PA2155 or PA2949 or PA4339
PROTEIN_CLASS: null
SOURCE: Curation
DGR: null
DGR_ERROR: null
KEGG: null
METACYC: null
BIGG: null
IMO1056: null
KEGG_PATHWAY: null
METACYC_PATHWAY: null
MODELSEED_PATHWAY: null
REFERENCES: null

313. Phospholipase A2 (phosphatidylglycerol) (periplasm) (rxn99131)
   H2O + Phosphatidylglycerol dihexadecanoyl → H+ + Palmitate + 1-Acyl-sn-glycero-3-phosphoglycerol hexadecanoyl  (periplasm)
   Genes: (PA1615) or (PA2155) or (PA2949) or (PA4339)
   Note: PROTEIN_ASSOCIATION: PA1615 or PA2155 or PA2949 or PA4339
PROTEIN_CLASS: null
SOURCE: Curation
DGR: null
DGR_ERROR: null
KEGG: null
METACYC: null
BIGG: null
IMO1056: null
KEGG_PATHWAY: null
METACYC_PATHWAY: null
MODELSEED_PATHWAY: null
REFERENCES: null

314. Lysophospholipase L1 (2-acylglycerophosphoglycerol, n-C160) (periplasm) (rxn99121)
   H2O + 1-Acyl-sn-glycero-3-phosphoglycerol hexadecanoyl → H+ + Palmitate + Glycerophosphoglycerol  (periplasm)
   Genes: tesA [PA2856]
   Note: PROTEIN_ASSOCIATION: TesA
PROTEIN_CLASS: 3.1.1.5
SOURCE: Curation
DGR: null
DGR_ERROR: null
KEGG: null
METACYC: null
BIGG: null
IMO1056: null
KEGG_PATHWAY: null
METACYC_PATHWAY: null
MODELSEED_PATHWAY: null
REFERENCES: null

315. myristoyl-cardiolipin synthase (rxn10335)
   Glycerol + cardiolipin tetratetradecanoyl ⇌ 2 Phosphatidylglycerol ditetradecanoyl  (periplasm)
   Genes: (PA2155) or (PA5310) or (cls [PA5394])
   Note: PROTEIN_ASSOCIATION: PA2155 or PA5310 or Cls
PROTEIN_CLASS: 2.7.8.-
SOURCE: Opt208964
DGR: 0
DGR_ERROR: 2
KEGG: null
METACYC: null
BIGG: null
IMO1056: null
KEGG_PATHWAY: null
METACYC_PATHWAY: null
MODELSEED_PATHWAY: null
REFERENCES: null

316. Phospholipase A1 (phosphatidylglycerol) (periplasm) (rxn99100)
   H2O + Phosphatidylglycerol ditetradecanoyl → H+ + Myristic acid + 2-Acyl-sn-glycero-3-phosphoglycerol tetradecanoyl  (periplasm)
   Genes: (PA1615) or (PA2155) or (PA2949) or (PA4339)
   Note: PROTEIN_ASSOCIATION: PA1615 or PA2155 or PA2949 or PA4339
PROTEIN_CLASS: null
SOURCE: Curation
DGR: null
DGR_ERROR: null
KEGG: null
METACYC: null
BIGG: null
IMO1056: null
KEGG_PATHWAY: null
METACYC_PATHWAY: null
MODELSEED_PATHWAY: null
REFERENCES: null

317. Phospholipase A2 (phosphatidylglycerol) (periplasm) (rxn99101)
   H2O + Phosphatidylglycerol ditetradecanoyl → H+ + Myristic acid + 1-Acyl-sn-glycero-3-phosphoglycerol tetradecanoyl  (periplasm)
   Genes: (PA1615) or (PA2155) or (PA2949) or (PA4339)
   Note: PROTEIN_ASSOCIATION: PA1615 or PA2155 or PA2949 or PA4339
PROTEIN_CLASS: null
SOURCE: Curation
DGR: null
DGR_ERROR: null
KEGG: null
METACYC: null
BIGG: null
IMO1056: null
KEGG_PATHWAY: null
METACYC_PATHWAY: null
MODELSEED_PATHWAY: null
REFERENCES: null

318. Lysophospholipase L1 (2-acylglycerophosphoglycerol, n-C140) (periplasm) (rxn99091)
   H2O + 1-Acyl-sn-glycero-3-phosphoglycerol tetradecanoyl → H+ + Glycerophosphoglycerol + Myristic acid  (periplasm)
   Genes: tesA [PA2856]
   Note: PROTEIN_ASSOCIATION: TesA
PROTEIN_CLASS: 3.1.1.5
SOURCE: Curation
DGR: null
DGR_ERROR: null
KEGG: null
METACYC: null
BIGG: null
IMO1056: null
KEGG_PATHWAY: null
METACYC_PATHWAY: null
MODELSEED_PATHWAY: null
REFERENCES: null

319. Cardiolipin synthase (periplasmic, n-C17:0) (rxn10337)
   Glycerol + Isoheptadecanoylcardiolipin (B. subtilis) ⇌ 2 Diisoheptadecanoylphosphatidylglycerol  (periplasm)
   Genes: (PA2155) or (PA5310) or (cls [PA5394])
   Note: PROTEIN_ASSOCIATION: PA2155 or PA5310 or Cls
PROTEIN_CLASS: 2.7.8.-
SOURCE: Opt208964
DGR: 0
DGR_ERROR: 2
KEGG: null
METACYC: null
BIGG: null
IMO1056: null
KEGG_PATHWAY: null
METACYC_PATHWAY: null
MODELSEED_PATHWAY: null
REFERENCES: null

320. Phospholipase A1 (phosphatidylglycerol) (periplasm, iso-C170) (rxn99495)
   H2O + Diisoheptadecanoylphosphatidylglycerol → H+ + 15-Methylhexadecanoate + 2-Acyl-sn-glycero-3-phosphoglycerol 15-Methylhexadecanoyl  (periplasm)
   Genes: (PA1615) or (PA2155) or (PA2949) or (PA4339)
   Note: PROTEIN_ASSOCIATION: PA1615 or PA2155 or PA2949 or PA4339
PROTEIN_CLASS: null
SOURCE: Curation
DGR: null
DGR_ERROR: null
KEGG: null
METACYC: null
BIGG: null
IMO1056: null
KEGG_PATHWAY: null
METACYC_PATHWAY: null
MODELSEED_PATHWAY: null
REFERENCES: null

321. Phospholipase A2 (phosphatidylglycerol) (periplasm, iso-C170) (rxn99496)
   H2O + Diisoheptadecanoylphosphatidylglycerol → H+ + 15-Methylhexadecanoate + 1-Acyl-sn-glycero-3-phosphoglycerol 15-Methylhexadecanoyl  (periplasm)
   Genes: (PA1615) or (PA2155) or (PA2949) or (PA4339)
   Note: PROTEIN_ASSOCIATION: PA1615 or PA2155 or PA2949 or PA4339
PROTEIN_CLASS: null
SOURCE: Curation
DGR: null
DGR_ERROR: null
KEGG: null
METACYC: null
BIGG: null
IMO1056: null
KEGG_PATHWAY: null
METACYC_PATHWAY: null
MODELSEED_PATHWAY: null
REFERENCES: null

322. Lysophospholipase L1 (2-acylglycerophosphoglycerol, iso-C170) (periplasm) (rxn99473)
   H2O + 1-Acyl-sn-glycero-3-phosphoglycerol 15-Methylhexadecanoyl → H+ + Glycerophosphoglycerol + 15-Methylhexadecanoate  (periplasm)
   Genes: tesA [PA2856]
   Note: PROTEIN_ASSOCIATION: TesA
PROTEIN_CLASS: 3.1.1.5
SOURCE: Curation
DGR: null
DGR_ERROR: null
KEGG: null
METACYC: null
BIGG: null
IMO1056: null
KEGG_PATHWAY: null
METACYC_PATHWAY: null
MODELSEED_PATHWAY: null
REFERENCES: null

323. Cardiolipin (Anteisoheptadecanoyl) synthase (periplasm) (rxn10338)
   Glycerol + Anteisoheptadecanoylcardiolipin (B. subtilis) ⇌ 2 Dianteisoheptadecanoylphosphatidylglycerol  (periplasm)
   Genes: (PA2155) or (PA5310) or (cls [PA5394])
   Note: PROTEIN_ASSOCIATION: PA2155 or PA5310 or Cls
PROTEIN_CLASS: 2.7.8.-
SOURCE: Opt208964
DGR: 0
DGR_ERROR: 2
KEGG: null
METACYC: null
BIGG: null
IMO1056: null
KEGG_PATHWAY: null
METACYC_PATHWAY: null
MODELSEED_PATHWAY: null
REFERENCES: null

324. Phospholipase A1 (phosphatidylglycerol) (periplasm) (rxn99685)
   H2O + Dianteisoheptadecanoylphosphatidylglycerol → H+ + fa12 + 2-Acyl-sn-glycero-3-phosphoglycerol 14-Methylhexadecanoyl  (periplasm)
   Genes: (PA1615) or (PA2155) or (PA2949) or (PA4339)
   Note: PROTEIN_ASSOCIATION: PA1615 or PA2155 or PA2949 or PA4339
PROTEIN_CLASS: null
SOURCE: Curation
DGR: null
DGR_ERROR: null
KEGG: null
METACYC: null
BIGG: null
IMO1056: null
KEGG_PATHWAY: null
METACYC_PATHWAY: null
MODELSEED_PATHWAY: null
REFERENCES: null

325. Phospholipase A2 (phosphatidylglycerol) (periplasm) (rxn99686)
   H2O + Dianteisoheptadecanoylphosphatidylglycerol → H+ + fa12 + 1-Acyl-sn-glycero-3-phosphoglycerol 14-Methylhexadecanoyl  (periplasm)
   Genes: (PA1615) or (PA2155) or (PA2949) or (PA4339)
   Note: PROTEIN_ASSOCIATION: PA1615 or PA2155 or PA2949 or PA4339
PROTEIN_CLASS: null
SOURCE: Curation
DGR: null
DGR_ERROR: null
KEGG: null
METACYC: null
BIGG: null
IMO1056: null
KEGG_PATHWAY: null
METACYC_PATHWAY: null
MODELSEED_PATHWAY: null
REFERENCES: null

326. Lysophospholipase L1 (2-acylglycerophosphoglycerol, anteiso-n170) (periplasm) (rxn99680)
   H2O + 1-Acyl-sn-glycero-3-phosphoglycerol 14-Methylhexadecanoyl → H+ + Glycerophosphoglycerol + fa12  (periplasm)
   Genes: tesA [PA2856]
   Note: PROTEIN_ASSOCIATION: TesA
PROTEIN_CLASS: 3.1.1.5
SOURCE: Curation
DGR: null
DGR_ERROR: null
KEGG: null
METACYC: null
BIGG: null
IMO1056: null
KEGG_PATHWAY: null
METACYC_PATHWAY: null
MODELSEED_PATHWAY: null
REFERENCES: null

327. Cardiolipin (Isotetradecanoyl) synthase (periplasm) (rxn10339)
   Glycerol + Isotetradecanoylcardiolipin (B. subtilis) ⇌ 2 Diisotetradecanoylphosphatidylglycerol  (periplasm)
   Genes: (PA2155) or (PA5310) or (cls [PA5394])
   Note: PROTEIN_ASSOCIATION: PA2155 or PA5310 or Cls
PROTEIN_CLASS: 2.7.8.-
SOURCE: Opt208964
DGR: 0
DGR_ERROR: 2
KEGG: null
METACYC: null
BIGG: null
IMO1056: null
KEGG_PATHWAY: null
METACYC_PATHWAY: null
MODELSEED_PATHWAY: null
REFERENCES: null

328. Phospholipase A1 (phosphatidylglycerol) (periplasm) (rxn99521)
   H2O + Diisotetradecanoylphosphatidylglycerol → H+ + 12-Methyltridecanoate + 2-Acyl-sn-glycero-3-phosphoglycerol 12-Methyltridecanoyl  (periplasm)
   Genes: (PA1615) or (PA2155) or (PA2949) or (PA4339)
   Note: PROTEIN_ASSOCIATION: PA1615 or PA2155 or PA2949 or PA4339
PROTEIN_CLASS: null
SOURCE: Curation
DGR: null
DGR_ERROR: null
KEGG: null
METACYC: null
BIGG: null
IMO1056: null
KEGG_PATHWAY: null
METACYC_PATHWAY: null
MODELSEED_PATHWAY: null
REFERENCES: null

329. Phospholipase A2 (phosphatidylglycerol) (periplasm) (rxn99522)
   H2O + Diisotetradecanoylphosphatidylglycerol → H+ + 12-Methyltridecanoate + 1-Acyl-sn-glycero-3-phosphoglycerol 12-Methyltridecanoyl  (periplasm)
   Genes: (PA1615) or (PA2155) or (PA2949) or (PA4339)
   Note: PROTEIN_ASSOCIATION: PA1615 or PA2155 or PA2949 or PA4339
PROTEIN_CLASS: null
SOURCE: Curation
DGR: null
DGR_ERROR: null
KEGG: null
METACYC: null
BIGG: null
IMO1056: null
KEGG_PATHWAY: null
METACYC_PATHWAY: null
MODELSEED_PATHWAY: null
REFERENCES: null

330. Lysophospholipase L1 (2-acylglycerophosphoglycerol, iso-n140) (periplasm) (rxn99516)
   H2O + 1-Acyl-sn-glycero-3-phosphoglycerol 12-Methyltridecanoyl → H+ + Glycerophosphoglycerol + 12-Methyltridecanoate  (periplasm)
   Genes: tesA [PA2856]
   Note: PROTEIN_ASSOCIATION: TesA
PROTEIN_CLASS: 3.1.1.5
SOURCE: Curation
DGR: null
DGR_ERROR: null
KEGG: null
METACYC: null
BIGG: null
IMO1056: null
KEGG_PATHWAY: null
METACYC_PATHWAY: null
MODELSEED_PATHWAY: null
REFERENCES: null

331. Cardiolipin (Isopentadecanoyl) synthase (periplasm) (rxn10340)
   Glycerol + Isopentadecanoylcardiolipin (B. subtilis) ⇌ 2 Diisopentadecanoylphosphatidylglycerol  (periplasm)
   Genes: (PA2155) or (PA5310) or (cls [PA5394])
   Note: PROTEIN_ASSOCIATION: PA2155 or PA5310 or Cls
PROTEIN_CLASS: 2.7.8.-
SOURCE: Opt208964
DGR: 0
DGR_ERROR: 2
KEGG: null
METACYC: null
BIGG: null
IMO1056: null
KEGG_PATHWAY: null
METACYC_PATHWAY: null
MODELSEED_PATHWAY: null
REFERENCES: null

332. Phospholipase A1 (phosphatidylglycerol) (periplasm) (rxn99603)
   H2O + Diisopentadecanoylphosphatidylglycerol → H+ + 13-Methyltetradecanoate + 2-Acyl-sn-glycero-3-phosphoglycerol 13-Methyltetradecanoyl  (periplasm)
   Genes: (PA1615) or (PA2155) or (PA2949) or (PA4339)
   Note: PROTEIN_ASSOCIATION: PA1615 or PA2155 or PA2949 or PA4339
PROTEIN_CLASS: null
SOURCE: Curation
DGR: null
DGR_ERROR: null
KEGG: null
METACYC: null
BIGG: null
IMO1056: null
KEGG_PATHWAY: null
METACYC_PATHWAY: null
MODELSEED_PATHWAY: null
REFERENCES: null

333. Phospholipase A2 (phosphatidylglycerol) (periplasm) (rxn99604)
   H2O + Diisopentadecanoylphosphatidylglycerol → H+ + 13-Methyltetradecanoate + 1-Acyl-sn-glycero-3-phosphoglycerol 13-Methyltetradecanoyl  (periplasm)
   Genes: (PA1615) or (PA2155) or (PA2949) or (PA4339)
   Note: PROTEIN_ASSOCIATION: PA1615 or PA2155 or PA2949 or PA4339
PROTEIN_CLASS: null
SOURCE: Curation
DGR: null
DGR_ERROR: null
KEGG: null
METACYC: null
BIGG: null
IMO1056: null
KEGG_PATHWAY: null
METACYC_PATHWAY: null
MODELSEED_PATHWAY: null
REFERENCES: null

334. Lysophospholipase L1 (2-acylglycerophosphoglycerol, iso-n150) (periplasm) (rxn99598)
   H2O + 1-Acyl-sn-glycero-3-phosphoglycerol 13-Methyltetradecanoyl → H+ + Glycerophosphoglycerol + 13-Methyltetradecanoate  (periplasm)
   Genes: tesA [PA2856]
   Note: PROTEIN_ASSOCIATION: TesA
PROTEIN_CLASS: 3.1.1.5
SOURCE: Curation
DGR: null
DGR_ERROR: null
KEGG: null
METACYC: null
BIGG: null
IMO1056: null
KEGG_PATHWAY: null
METACYC_PATHWAY: null
MODELSEED_PATHWAY: null
REFERENCES: null

335. Cardiolipin (Anteisopentadecanoyl) synthase (periplasm) (rxn10341)
   Glycerol + Anteisopentadecanoylcardiolipin (B. subtilis) ⇌ 2 Dianteisopentadecanoylphosphatidylglycerol  (periplasm)
   Genes: (PA2155) or (PA5310) or (cls [PA5394])
   Note: PROTEIN_ASSOCIATION: PA2155 or PA5310 or Cls
PROTEIN_CLASS: 2.7.8.-
SOURCE: Opt208964
DGR: 0
DGR_ERROR: 2
KEGG: null
METACYC: null
BIGG: null
IMO1056: null
KEGG_PATHWAY: null
METACYC_PATHWAY: null
MODELSEED_PATHWAY: null
REFERENCES: null

336. Phospholipase A1 (phosphatidylglycerol) (periplasm) (rxn99562)
   H2O + Dianteisopentadecanoylphosphatidylglycerol → H+ + 12-Methyltetradecanoate + 2-Acyl-sn-glycero-3-phosphoglycerol 12-Methyltetradecanoyl  (periplasm)
   Genes: (PA1615) or (PA2155) or (PA2949) or (PA4339)
   Note: PROTEIN_ASSOCIATION: PA1615 or PA2155 or PA2949 or PA4339
PROTEIN_CLASS: null
SOURCE: Curation
DGR: null
DGR_ERROR: null
KEGG: null
METACYC: null
BIGG: null
IMO1056: null
KEGG_PATHWAY: null
METACYC_PATHWAY: null
MODELSEED_PATHWAY: null
REFERENCES: null

337. Phospholipase A2 (phosphatidylglycerol) (periplasm) (rxn99563)
   H2O + Dianteisopentadecanoylphosphatidylglycerol → H+ + 12-Methyltetradecanoate + 1-Acyl-sn-glycero-3-phosphoglycerol 12-Methyltetradecanoyl  (periplasm)
   Genes: (PA1615) or (PA2155) or (PA2949) or (PA4339)
   Note: PROTEIN_ASSOCIATION: PA1615 or PA2155 or PA2949 or PA4339
PROTEIN_CLASS: null
SOURCE: Curation
DGR: null
DGR_ERROR: null
KEGG: null
METACYC: null
BIGG: null
IMO1056: null
KEGG_PATHWAY: null
METACYC_PATHWAY: null
MODELSEED_PATHWAY: null
REFERENCES: null

338. Lysophospholipase L1 (2-acylglycerophosphoglycerol, anteiso-n150) (periplasm) (rxn99557)
   H2O + 1-Acyl-sn-glycero-3-phosphoglycerol 12-Methyltetradecanoyl → H+ + Glycerophosphoglycerol + 12-Methyltetradecanoate  (periplasm)
   Genes: tesA [PA2856]
   Note: PROTEIN_ASSOCIATION: TesA
PROTEIN_CLASS: 3.1.1.5
SOURCE: Curation
DGR: null
DGR_ERROR: null
KEGG: null
METACYC: null
BIGG: null
IMO1056: null
KEGG_PATHWAY: null
METACYC_PATHWAY: null
MODELSEED_PATHWAY: null
REFERENCES: null

339. Cardiolipin (Isohexadecanoyl) synthase (periplasm) (rxn10342)
   Glycerol + Isohexadecanoylcardiolipin (B. subtilis) ⇌ 2 Diisohexadecanoylphosphatidylglycerol  (periplasm)
   Genes: (PA2155) or (PA5310) or (cls [PA5394])
   Note: PROTEIN_ASSOCIATION: PA2155 or PA5310 or Cls
PROTEIN_CLASS: 2.7.8.-
SOURCE: Opt208964
DGR: 0
DGR_ERROR: 2
KEGG: null
METACYC: null
BIGG: null
IMO1056: null
KEGG_PATHWAY: null
METACYC_PATHWAY: null
MODELSEED_PATHWAY: null
REFERENCES: null

340. Phospholipase A1 (phosphatidylglycerol) (periplasm) (rxn99644)
   H2O + Diisohexadecanoylphosphatidylglycerol → H+ + 14-Methylpentadecanoate + 2-Acyl-sn-glycero-3-phosphoglycerol 14-Methylpentadecanoyl  (periplasm)
   Genes: (PA1615) or (PA2155) or (PA2949) or (PA4339)
   Note: PROTEIN_ASSOCIATION: PA1615 or PA2155 or PA2949 or PA4339
PROTEIN_CLASS: null
SOURCE: Curation
DGR: null
DGR_ERROR: null
KEGG: null
METACYC: null
BIGG: null
IMO1056: null
KEGG_PATHWAY: null
METACYC_PATHWAY: null
MODELSEED_PATHWAY: null
REFERENCES: null

341. Phospholipase A2 (phosphatidylglycerol) (periplasm) (rxn99645)
   H2O + Diisohexadecanoylphosphatidylglycerol → H+ + 14-Methylpentadecanoate + 1-Acyl-sn-glycero-3-phosphoglycerol 14-Methylpentadecanoyl  (periplasm)
   Genes: (PA1615) or (PA2155) or (PA2949) or (PA4339)
   Note: PROTEIN_ASSOCIATION: PA1615 or PA2155 or PA2949 or PA4339
PROTEIN_CLASS: null
SOURCE: Curation
DGR: null
DGR_ERROR: null
KEGG: null
METACYC: null
BIGG: null
IMO1056: null
KEGG_PATHWAY: null
METACYC_PATHWAY: null
MODELSEED_PATHWAY: null
REFERENCES: null

342. Lysophospholipase L1 (2-acylglycerophosphoglycerol, iso-n160) (periplasm) (rxn99639)
   H2O + 1-Acyl-sn-glycero-3-phosphoglycerol 14-Methylpentadecanoyl → H+ + Glycerophosphoglycerol + 14-Methylpentadecanoate  (periplasm)
   Genes: tesA [PA2856]
   Note: PROTEIN_ASSOCIATION: TesA
PROTEIN_CLASS: 3.1.1.5
SOURCE: Curation
DGR: null
DGR_ERROR: null
KEGG: null
METACYC: null
BIGG: null
IMO1056: null
KEGG_PATHWAY: null
METACYC_PATHWAY: null
MODELSEED_PATHWAY: null
REFERENCES: null

343. Phosphatidylglycerol phosphate phosphatase (n-C18:0) (periplasm) (rxn99048)
   H2O + Phosphatidylglycerophosphate dioctadecanoyl → Phosphate + H+ + Phosphatidylglycerol dioctadecanoyl  (periplasm)
   Genes: pgpA [PA4050]
   Note: PROTEIN_ASSOCIATION: PgpA
PROTEIN_CLASS: 3.1.3.27
SOURCE: Curation
DGR: null
DGR_ERROR: null
KEGG: null
METACYC: null
BIGG: null
IMO1056: null
KEGG_PATHWAY: null
METACYC_PATHWAY: null
MODELSEED_PATHWAY: null
REFERENCES: null

344. Lysophospholipase L2 (2-acylglycerophosphocholine, n-C180) (rxn99053)
   H2O + 2-Acyl-sn-glycero-3-phosphocholine octadecanoyl → H+ + Glycerophosphocholine + ocdca  (cytosol)
   Genes: (PA0308) or (PA3301)
   Note: PROTEIN_ASSOCIATION: PA0308 or PA3301
PROTEIN_CLASS: 3.1.1.5
SOURCE: Curation
DGR: null
DGR_ERROR: null
KEGG: null
METACYC: null
BIGG: null
IMO1056: null
KEGG_PATHWAY: null
METACYC_PATHWAY: null
MODELSEED_PATHWAY: null
REFERENCES: null